Alanine and aspartate metabolism in Klebsiella pneumoniae ATCC BAA 2146
Subsystem of AGORA2 Klebsiella pneumoniae ATCC BAA 2146, a genome-scale metabolic model of Klebsiella pneumoniae ATCC BAA 2146, version 2.01. It holds 14 reactions and 27 genes.
Reactions are grouped by the subsystem they have in other AGORA2 strains.

1. Alanine glyoxylate aminotransferase (irreversible) (AGTi), EC 2.6.1.44
   L-alanine + glyoxylate => Glycine + Pyruvate  (cytoplasm)
   Genes: G000_RS17345 and G000_RS17345

2. Alanine Racemase (ALAR), EC 5.1.1.1
   L-alanine <=> D-alanine  (cytoplasm)
   Genes: 1263871.3.2626.peg or 1263871.3.4919.peg

3. D-alanine--D-alanine ligase (EC 6.3.2.4) (ALAALA)
   2 D-alanine + ATP => ADP + D-Alanyl-D-alanine + H+ + phosphate  (cytoplasm)

4. D-Amino acid dehydrogenase (DAAD), EC 1.4.99.1
   D-alanine + FAD + H2O => FADH2 + Ammonium + Pyruvate  (cytoplasm)
   Genes: G000_RS14620 or WP_004175465.1 or G000_RS15280

5. N-Acetyl-L-Aspartate Amidohydrolase (NACASPAH), EC 3.5.1.15
   N-acetyl-L-aspartate(2-) + H2O => Acetate + L-aspartate  (cytoplasm)
   Genes: WP_002898927.1 or G000_RS19465

6. Argininosuccinate Synthase (ARGSS), EC 6.3.4.5
   L-aspartate + ATP + L-citrulline => AMP + N(omega)-(L-Arginino)succinate + H+ + Diphosphate  (cytoplasm)
   Genes: 1263871.3.4066_23.peg

7. Argininosuccinate Lyase (ARGSL), EC 4.3.2.1
   N(omega)-(L-Arginino)succinate <=> L-arginine + Fumarate  (cytoplasm)
   Genes: 1263871.3.1539_25.peg or 1263871.3.4747_26.peg

8. Asparagine Synthase (Glutamine-Hydrolysing) (ASNS1), EC 6.3.5.4
   L-aspartate + ATP + L-glutamine + H2O => AMP + L-asparagine + L-glutamate + H+ + Diphosphate  (cytoplasm)
   Genes: 1263871.3.1037_11.peg

9. L Aspartate ammonia ligase ADP forming (ASPNH4L)
   L-aspartate + ATP + Ammonium <=> ADP + L-asparagine + H+ + phosphate  (cytoplasm)
   Genes: G000_RS08550

10. L-Asparagine:hydroxylamine gamma-aspartyltransferase (HAGAT)
   L-asparagine + H+ + Hydroxylamine <=> L-Aspartylhydroxamate + Ammonium  (cytoplasm)
   Genes: WP_002894943.1 or WP_004198770.1

11. L-Asparagine Amidohydrolase / Cyanoamino Acid Metabolism / Nitrogen Metabolism Ec:3.5.1.1 Ec:3.5.1.38 (r0127)
   L-asparagine + H2O => L-aspartate + Ammonium  (cytoplasm)
   Genes: 1263871.3.1567_15.peg or 1263871.3.1615_16.peg

12. asparagine synthetase (ASNS2), EC 6.3.1.1
   L-aspartate + ATP + Ammonium => AMP + L-asparagine + H+ + Diphosphate  (cytoplasm)
   Genes: 1263871.3.4647.peg

13. L-aspartase (ASPT), EC 4.3.1.1
   L-aspartate => Fumarate + Ammonium  (cytoplasm)
   Genes: G000_RS03030 or WP_002885424.1

14. Aspartate Transaminase (ASPTA), EC 2.6.1.1
   2-Oxoglutarate + L-aspartate <=> L-glutamate + Oxaloacetate  (cytoplasm)
   Genes: 1263871.3.1340.peg or 1263871.3.3431.peg or 1263871.3.429.peg or 1263871.3.686.peg or 1263871.3.704.peg or 1263871.3.913.peg or 1263871.3.914.peg